Cardiolipin Biosynthesis CL(i-13:0/i-17:0/a-21:0/i-21:0) (SMP0058593, PW059518)

Organism: Homo sapiens
Category: Disease

Description:
Cardiolipin (CL) is an important component of the inner mitochondrial membrane where it constitutes about 20% of the total lipid composition. It is essential for the optimal function of numerous enzymes that are involved in mitochondrial energy metabolism. (Wikipedia) Cardiolipin biosynthesis occurs mainly in the mitochondria, but there also exists an alternative synthesis route for CDP-diacylglycerol that takes place in the endoplasmic reticulum. This second route may supplement this pathway. All membrane-localized enzymes are coloured dark green in the image. First, dihydroxyacetone phosphate (or glycerone phosphate) from glycolysis is used by the cytosolic enzyme glycerol-3-phosphate dehydrogenase [NAD(+)] to synthesize sn-glycerol 3-phosphate. Second, the mitochondrial outer membrane enzyme glycerol-3-phosphate acyltransferase esterifies an acyl-group to the sn-1 position of sn-glycerol 3-phosphate to form 1-acyl-sn-glycerol 3-phosphate (lysophosphatidic acid or LPA). Third, the enzyme 1-acyl-sn-glycerol-3-phosphate acyltransferase converts LPA into phosphatidic acid (PA or 1,2-diacyl-sn-glycerol 3-phosphate) by esterifying an acyl-group to the sn-2 position of the glycerol backbone. PA is then transferred to the inner mitochondrial membrane to continue cardiolipin synthesis. Fourth, magnesium-dependent phosphatidate cytidylyltransferase catalyzes the conversion of PA into CDP-diacylglycerol. Fifth, CDP-diacylglycerol--glycerol-3-phosphate 3-phosphatidyltransferase synthesizes phosphatidylglycerophosphate (PGP). Sixth, phosphatidylglycerophosphatase and protein-tyrosine phosphatase dephosphorylates PGP to form phosphatidylglycerol (PG). Last, cardiolipin synthase catalyzes the synthesis of cardiolipin by transferring a phosphatidyl group from a second CDP-diacylglycerol to PG. It requires a divalent metal cation cofactor. Newly synthesized cardiolipins undergo remodeling, a process carried out by the enzyme tafazzin. A mutated tafazzin gene disrupts this post-synthetic remodeling and causes Barth syndrome (BTHS), an X-linked human disease (PMID: 16973164). BTHS patients seem to lack acyl specificity and consequently, many potential cardiolipin species can exist (PMID: 16226238).

Reactions:
1. NADH + Dihydroxyacetone phosphate + Hydrogen Ion => NAD + Glycerol 3-phosphate; catalyst: Glycerol-3-phosphate dehydrogenase [NAD(+)], cytoplasmic (GPD1)
2. Isotridecanoyl-CoA + Glycerol 3-phosphate => Coenzyme A + LPA(i-13:0/0:0); catalyst: Glycerol-3-phosphate acyltransferase 1, mitochondrial (GPAM)
3. LPA(i-13:0/0:0) + Isoheptadecanoyl-CoA => Coenzyme A + PA(i-13:0/i-17:0); catalyst: 1-acyl-sn-glycerol-3-phosphate acyltransferase epsilon (AGPAT5)
4. Cytidine triphosphate + PA(i-13:0/i-17:0) => CDP-DG(i-13:0/i-17:0) + Pyrophosphate; catalyst: Phosphatidate cytidylyltransferase 2 (CDS2); EC 2.7.7.41
5. CDP-DG(i-13:0/i-17:0) + Glycerol 3-phosphate => Cytidine monophosphate + PGP(i-13:0/i-17:0); catalyst: CDP-diacylglycerol--glycerol-3-phosphate 3-phosphatidyltransferase, mitochondrial (PGS1); EC 2.7.8.5
6. Water + PGP(i-13:0/i-17:0) => PG(i-13:0/i-17:0) + Phosphate; catalyst: Phosphatidylglycerophosphatase and protein-tyrosine phosphatase 1 (PTPMT1)
7. PG(i-13:0/i-17:0) + CDP-DG(a-21:0/i-21:0) => Cytidine monophosphate + CL(i-13:0/i-17:0/a-21:0/i-21:0); catalyst: Cardiolipin synthase (CRLS1)

Linked pathways:
Glycolysis via Dihydroxyacetone phosphate

Proteins:
Phosphatidate cytidylyltransferase 2 (CDS2, O95674); Cardiolipin synthase (CRLS1, Q9UJA2); CDP-diacylglycerol--glycerol-3-phosphate 3-phosphatidyltransferase, mitochondrial (PGS1, Q32NB8); Glycerol-3-phosphate acyltransferase 1, mitochondrial (GPAM, Q9HCL2); Glycerol-3-phosphate dehydrogenase [NAD(+)], cytoplasmic (GPD1, P21695); Phosphatidylglycerophosphatase and protein-tyrosine phosphatase 1 (PTPMT1, Q8WUK0); 1-acyl-sn-glycerol-3-phosphate acyltransferase epsilon (AGPAT5, Q9NUQ2)

Metabolites:
CDP-DG(a-21:0/i-21:0); CDP-DG(i-13:0/i-17:0); CL(i-13:0/i-17:0/a-21:0/i-21:0); Coenzyme A; Cytidine monophosphate; Cytidine triphosphate; Dihydroxyacetone phosphate; Glycerol 3-phosphate; Hydrogen Ion; Isoheptadecanoyl-CoA; Isotridecanoyl-CoA; LPA(i-13:0/0:0); NAD; NADH; PA(i-13:0/i-17:0); PG(i-13:0/i-17:0); PGP(i-13:0/i-17:0); Phosphate; Pyrophosphate; Water

References:
PMID 16678169, PMID 21173190, PMID 22409430, PMID 18238778, PMID 16460752, PMID 24549054, PMID 7772607, PMID 14702039, PMID 17974005